Pathway: Metabolic pathways - Alteromonas sp. Mac1 (part 4 of 8)
KEGG pathway ale01100
Organism: Alteromonas sp. Mac1 (Prokaryotes > Bacteria > other Gammaproteobacteria > Alteromonas)
Projected from a reference pathway through KEGG orthologs, so not all of it need apply to this organism.

Reductive pentose phosphate cycle (Calvin cycle) (module M00165, partly present)
11) Sedoheptulose 7-phosphate + D-Glyceraldehyde 3-phosphate <=> D-Ribose 5-phosphate + D-Xylulose 5-phosphate. Reaction R01641 (AV939_04325), as in step 6 of module M00004.
12) D-Ribose 5-phosphate <=> D-Ribulose 5-phosphate. Reaction R01056 (AV939_15120), as in step 5 of module M00004.
13) From the product of step 11: D-Xylulose 5-phosphate <=> D-Ribulose 5-phosphate. Reaction R01529 (AV939_02060), as in step 4 of module M00004.
14) D-Ribulose 5-phosphate <=> D-Ribulose 1,5-bisphosphate. ATP + D-Ribulose 5-phosphate <=> ADP + D-Ribulose 1,5-bisphosphate (R01523, EC 2.7.1.19). Catalysed by phosphoribulokinase: AV939_19240.

KDO2-lipid A biosynthesis, Raetz pathway, LpxL-LpxM type (module M00060, partly present)
1) UDP-N-acetyl-alpha-D-glucosamine <=> UDP-3-O-(3-hydroxytetradecanoyl)-N-acetylglucosamine. (3R)-3-Hydroxytetradecanoyl-[acyl-carrier protein] + UDP-N-acetyl-alpha-D-glucosamine <=> Acyl-carrier protein + UDP-3-O-(3-hydroxytetradecanoyl)-N-acetylglucosamine (R04567, EC 2.3.1.129). Catalysed by UDP-N-acetylglucosamine acyltransferase: AV939_05095.
2) UDP-3-O-(3-hydroxytetradecanoyl)-N-acetylglucosamine <=> UDP-3-O-(3-hydroxytetradecanoyl)-D-glucosamine. UDP-3-O-(3-hydroxytetradecanoyl)-N-acetylglucosamine + H2O <=> UDP-3-O-(3-hydroxytetradecanoyl)-D-glucosamine + Acetate (R04587, EC 3.5.1.108). Catalysed by UDP-3-O-[3-hydroxymyristoyl] N-acetylglucosamine deacetylase: lpxC (AV939_15275).
3) UDP-3-O-(3-hydroxytetradecanoyl)-D-glucosamine <=> UDP-2,3-bis(3-hydroxytetradecanoyl)glucosamine. UDP-3-O-(3-hydroxytetradecanoyl)-D-glucosamine + (3R)-3-Hydroxytetradecanoyl-[acyl-carrier protein] <=> UDP-2,3-bis(3-hydroxytetradecanoyl)glucosamine + Acyl-carrier protein (R04550, EC 2.3.1.191). Catalysed by UDP-3-O-[3-hydroxymyristoyl] glucosamine N-acyltransferase: AV939_13110.
4) UDP-2,3-bis(3-hydroxytetradecanoyl)glucosamine <=> Lipid X. UDP-2,3-bis(3-hydroxytetradecanoyl)glucosamine + H2O <=> UMP + Lipid X (R04549, EC 3.6.1.54). Catalysed by UDP-2,3-diacylglucosamine hydrolase: AV939_12260.
5) UDP-2,3-bis(3-hydroxytetradecanoyl)glucosamine + Lipid X <=> Lipid A disaccharide. UDP-2,3-bis(3-hydroxytetradecanoyl)glucosamine + Lipid X <=> UDP + Lipid A disaccharide (R04606, EC 2.4.1.182). Catalysed by lipid-A-disaccharide synthase: AV939_05100.
6) Lipid A disaccharide <=> 2,3,2'3'-Tetrakis(3-hydroxytetradecanoyl)-D-glucosaminyl-1,6-beta-D-glucosamine 1,4'-bisphosphate. ATP + Lipid A disaccharide <=> ADP + 2,3,2'3'-Tetrakis(3-hydroxytetradecanoyl)-D-glucosaminyl-1,6-beta-D-glucosamine 1,4'-bisphosphate (R04657, EC 2.7.1.130). Catalysed by tetraacyldisaccharide 4'-kinase: AV939_10715.
7) 2,3,2'3'-Tetrakis(3-hydroxytetradecanoyl)-D-glucosaminyl-1,6-beta-D-glucosamine 1,4'-bisphosphate <=> 3-Deoxy-D-manno-octulosonyl-lipid IV(A). 2,3,2'3'-Tetrakis(3-hydroxytetradecanoyl)-D-glucosaminyl-1,6-beta-D-glucosamine 1,4'-bisphosphate + CMP-3-deoxy-D-manno-octulosonate <=> 3-Deoxy-D-manno-octulosonyl-lipid IV(A) + CMP (R04658, EC 2.4.99.12). Catalysed by 3-deoxy-D-manno-octulosonic-acid transferase: AV939_01860.
8) 3-Deoxy-D-manno-octulosonyl-lipid IV(A) <=> KDO2-lipid IVA. 3-Deoxy-D-manno-octulosonyl-lipid IV(A) + CMP-3-deoxy-D-manno-octulosonate <=> KDO2-lipid IVA + CMP (R05074, EC 2.4.99.13). Catalysed by 3-deoxy-D-manno-octulosonic-acid transferase: AV939_01860.
9) KDO2-lipid IVA <=> Lauroyl-KDO2-lipid IV(A). Dodecanoyl-[acyl-carrier protein] + KDO2-lipid IVA <=> Lauroyl-KDO2-lipid IV(A) + Acyl-carrier protein (R05146, EC 2.3.1.241). Catalysed by Kdo2-lipid IVA lauroyltransferase/acyltransferase: AV939_13900.
10) Lauroyl-KDO2-lipid IV(A) <=> KDO2-lipid A. Reaction R05075. No gene is listed for this step.

Methionine biosynthesis, aspartate => homoserine => methionine (module M00017, partly present)
1) L-Aspartate <=> 4-Phospho-L-aspartate. Reaction R00480 (AV939_03945, thrA), as in step 1 of module M00016.
2) 4-Phospho-L-aspartate <=> L-Aspartate 4-semialdehyde. Reaction R02291 (AV939_08665, AV939_12420), as in step 2 of module M00016.
3) L-Aspartate 4-semialdehyde <=> L-Homoserine. Reaction R01773 (thrA), as in step 3 of module M00018. Alternatively: Reaction R01775 (thrA), as in step 3 of module M00018.
4) L-Homoserine <=> O-Succinyl-L-homoserine. Succinyl-CoA + L-Homoserine <=> CoA + O-Succinyl-L-homoserine (R01777, EC 2.3.1.46). Catalysed by homoserine O-acetyltransferase/O-succinyltransferase: AV939_08220; homoserine O-succinyltransferase/O-acetyltransferase: AV939_09865.
5) O-Succinyl-L-homoserine <=> L-Cystathionine. Reaction R03260. No gene is listed for this step.
6) From the product of step 3: L-Homoserine <=> O-Phospho-L-homoserine. Reaction R01771 (AV939_15545), as in step 4 of module M00018.
7) O-Phospho-L-homoserine <=> L-Cystathionine. Reaction R13363. No gene is listed for this step.
8) L-Cystathionine <=> L-Homocysteine. L-Cystathionine + H2O <=> L-Homocysteine + Ammonia + Pyruvate (R01286, EC 4.4.1.13). Catalysed by cysteine-S-conjugate beta-lyase: AV939_05630, AV939_16020.
9) L-Homocysteine <=> L-Methionine. 5-Methyltetrahydrofolate + L-Homocysteine <=> Tetrahydrofolate + L-Methionine (R00946, EC 2.1.1.13). Catalysed by 5-methyltetrahydrofolate--homocysteine methyltransferase: AV939_09855. Alternatively: 5-Methyltetrahydropteroyltri-L-glutamate + L-Homocysteine <=> Tetrahydropteroyltri-L-glutamate + L-Methionine (R04405, EC 2.1.1.14). Catalysed by 5-methyltetrahydropteroyltriglutamate--homocysteine methyltransferase: AV939_06400.

Reductive citrate cycle (Arnon-Buchanan cycle) (module M00173, partly present)
1) Acetyl-CoA <=> Pyruvate. Reaction R01196 or R10866. No gene is listed for this step.
2) Pyruvate <=> Phosphoenolpyruvate. ATP + Pyruvate + H2O <=> AMP + Phosphoenolpyruvate + Orthophosphate (R00199, EC 2.7.9.2). Catalysed by pyruvate, water dikinase: AV939_06900.
3) Phosphoenolpyruvate <=> Oxaloacetate. Orthophosphate + Oxaloacetate <=> H2O + Phosphoenolpyruvate + CO2 (R00345, EC 4.1.1.31). Catalysed by phosphoenolpyruvate carboxylase: AV939_17170.
4) Oxaloacetate <=> (S)-Malate. Reaction R00342 (AV939_17180), as in step 10 of module M00009.
5) (S)-Malate <=> Fumarate. Reaction R01082 (AV939_05235, aspA), as in step 9 of module M00009.
6) Fumarate <=> Succinate. Reaction R02164 (sdhA, sdhB, AV939_10645, sdhD), as in step 8 of module M00009.
7) Succinate <=> Succinyl-CoA. Reaction R00405 (AV939_10610, sucC), as in step 7 of module M00009.
8) Succinyl-CoA <=> 2-Oxoglutarate. Reaction R01197. No gene is listed for this step.
9) 2-Oxoglutarate <=> Isocitrate. Reaction R00267 (AV939_06710), as in step 3 of module M00009.
10) Isocitrate <=> cis-Aconitate. Reaction R01900 (AV939_03925, AV939_03935, acnA), as in step 2 of module M00009.
11) cis-Aconitate <=> Citrate. Reaction R01325 (AV939_03925, AV939_03935, acnA), as in step 2 of module M00009.
12) Citrate <=> (3S)-Citryl-CoA. Reaction R01322. No gene is listed for this step.
13) (3S)-Citryl-CoA <=> Oxaloacetate + Acetyl-CoA. Reaction R00354. No gene is listed for this step.

C5 isoprenoid biosynthesis, non-mevalonate pathway (module M00096, partly present)
1) D-Glyceraldehyde 3-phosphate + Pyruvate <=> 1-Deoxy-D-xylulose 5-phosphate. Pyruvate + D-Glyceraldehyde 3-phosphate <=> 1-Deoxy-D-xylulose 5-phosphate + CO2 (R05636, EC 2.2.1.7). Catalysed by 1-deoxy-D-xylulose-5-phosphate synthase: AV939_13060.
2) 1-Deoxy-D-xylulose 5-phosphate <=> 2-C-Methyl-D-erythritol 4-phosphate. 2-C-Methyl-D-erythritol 4-phosphate + NADP+ <=> 1-Deoxy-D-xylulose 5-phosphate + NADPH + H+ (R05688, EC 1.1.1.267). Catalysed by 1-deoxy-D-xylulose-5-phosphate reductoisomerase: AV939_05070.
3) 2-C-Methyl-D-erythritol 4-phosphate <=> 4-(Cytidine 5'-diphospho)-2-C-methyl-D-erythritol. 2-C-Methyl-D-erythritol 4-phosphate + CTP <=> 4-(Cytidine 5'-diphospho)-2-C-methyl-D-erythritol + Diphosphate (R05633, EC 2.7.7.60). Catalysed by 2-C-methyl-D-erythritol 4-phosphate cytidylyltransferase: AV939_03100.
4) 4-(Cytidine 5'-diphospho)-2-C-methyl-D-erythritol <=> 2-Phospho-4-(cytidine 5'-diphospho)-2-C-methyl-D-erythritol. 4-(Cytidine 5'-diphospho)-2-C-methyl-D-erythritol + ATP <=> 2-Phospho-4-(cytidine 5'-diphospho)-2-C-methyl-D-erythritol + ADP (R05634, EC 2.7.1.148). Catalysed by 4-diphosphocytidyl-2-C-methyl-D-erythritol kinase: AV939_07990.
5) 2-Phospho-4-(cytidine 5'-diphospho)-2-C-methyl-D-erythritol <=> 2-C-Methyl-D-erythritol 2,4-cyclodiphosphate. 2-Phospho-4-(cytidine 5'-diphospho)-2-C-methyl-D-erythritol <=> 2-C-Methyl-D-erythritol 2,4-cyclodiphosphate + CMP (R05637, EC 4.6.1.12). Catalysed by 2-C-methyl-D-erythritol 2,4-cyclodiphosphate synthase: ispF (AV939_03095).
6) 2-C-Methyl-D-erythritol 2,4-cyclodiphosphate <=> 1-Hydroxy-2-methyl-2-butenyl 4-diphosphate. 2-C-Methyl-D-erythritol 2,4-cyclodiphosphate + 2 Reduced ferredoxin <=> 1-Hydroxy-2-methyl-2-butenyl 4-diphosphate + H2O + 2 Oxidized ferredoxin (R08689, EC 1.17.7.1). Catalysed by (E)-4-hydroxy-3-methylbut-2-enyl-diphosphate synthase: AV939_13505. Alternatively: 1-Hydroxy-2-methyl-2-butenyl 4-diphosphate + H2O + Oxidized flavodoxin <=> 2-C-Methyl-D-erythritol 2,4-cyclodiphosphate + Reduced flavodoxin (R10859, EC 1.17.7.3). Catalysed by (E)-4-hydroxy-3-methylbut-2-enyl-diphosphate synthase: AV939_13505.
7) 1-Hydroxy-2-methyl-2-butenyl 4-diphosphate <=> Isopentenyl diphosphate. 1-Hydroxy-2-methyl-2-butenyl 4-diphosphate + 2 Reduced ferredoxin + 2 H+ <=> Isopentenyl diphosphate + 2 Oxidized ferredoxin + H2O (R05884, EC 1.17.7.4). Catalysed by 4-hydroxy-3-methylbut-2-en-1-yl diphosphate reductase: ispH (AV939_13290).
8) Isopentenyl diphosphate <=> Dimethylallyl diphosphate. Reaction R01123. No gene is listed for this step.

Photorespiration (module M00532, partly present)
1) D-Ribulose 1,5-bisphosphate <=> 2-Phosphoglycolate + 3-Phospho-D-glycerate. Reaction R03140. No gene is listed for this step.
2) 2-Phosphoglycolate <=> Glycolate. 2-Phosphoglycolate + H2O <=> Glycolate + Orthophosphate (R01334, EC 3.1.3.18). Catalysed by phosphoglycolate phosphatase: AV939_07045.
3) Glycolate + Oxygen <=> Glyoxylate + Hydrogen peroxide. Reaction R00475. No gene is listed for this step.
4) Hydrogen peroxide => Oxygen. 2 Hydrogen peroxide <=> Oxygen + 2 H2O (R00009, EC 1.11.1.6). Catalysed by catalase: AV939_12080, AV939_17340.
5) From the product of step 3: Glyoxylate + L-Glutamate <=> 2-Oxoglutarate + Glycine. Glycine + 2-Oxoglutarate <=> Glyoxylate + L-Glutamate (R00372, EC 2.6.1.44). Catalysed by alanine-glyoxylate transaminase / serine-glyoxylate transaminase / serine-pyruvate transaminase: AV939_05285.
* Alternative to step 5: Glyoxylate <=> Glycine. L-Alanine + Glyoxylate <=> Pyruvate + Glycine (R00369, EC 2.6.1.44). Catalysed by alanine-glyoxylate transaminase / serine-glyoxylate transaminase / serine-pyruvate transaminase: AV939_05285.
6) Glycine <=> L-Serine. 5,10-Methylenetetrahydrofolate + Glycine + H2O <=> Tetrahydrofolate + L-Serine (R00945, EC 2.1.2.1). Catalysed by glycine hydroxymethyltransferase: glyA (AV939_00520), glyA (AV939_13105).
7) L-Serine + Glyoxylate <=> Hydroxypyruvate + Glycine (R00588, EC 2.6.1.45). Catalysed by alanine-glyoxylate transaminase / serine-glyoxylate transaminase / serine-pyruvate transaminase: AV939_05285.
8) Hydroxypyruvate <=> D-Glycerate. D-Glycerate + NAD+ <=> Hydroxypyruvate + NADH + H+ (R01388, EC 1.1.1.29). Catalysed by glycerate dehydrogenase: AV939_19675.
9) D-Glycerate <=> 3-Phospho-D-glycerate. ATP + D-Glycerate <=> ADP + 3-Phospho-D-glycerate (R01514, EC 2.7.1.31). Catalysed by D-glycerate 3-kinase: AV939_06085.
10) From the product of step 7: Glycine <=> Ammonia. Reaction R01221 (AV939_15000, AV939_15185, gcvT, AV939_15005), as in step 4 of module M00621.

Pimeloyl-ACP biosynthesis, BioC-BioH pathway, malonyl-ACP => pimeloyl-ACP (module M00572, partly present)
1) Malonyl-[acyl-carrier protein] <=> Malonyl-[acp] methyl ester. S-Adenosyl-L-methionine + Malonyl-[acyl-carrier protein] <=> S-Adenosyl-L-homocysteine + Malonyl-[acp] methyl ester (R09543, EC 2.1.1.197). Catalysed by malonyl-CoA O-methyltransferase: AV939_08515.
2) Malonyl-[acp] methyl ester <=> 3-Ketoglutaryl-[acp] methyl ester. Malonyl-[acp] methyl ester + Malonyl-[acyl-carrier protein] <=> 3-Ketoglutaryl-[acp] methyl ester + CO2 + Acyl-carrier protein (R10115, EC 2.3.1.179, 2.3.1.41). Catalysed by 3-oxoacyl-[acyl-carrier-protein] synthase I: AV939_12440; 3-oxoacyl-[acyl-carrier-protein] synthase II: AV939_07000.
3) 3-Ketoglutaryl-[acp] methyl ester <=> 3-Hydroxyglutaryl-[acp] methyl ester. 3-Ketoglutaryl-[acp] methyl ester + NADPH + H+ <=> 3-Hydroxyglutaryl-[acp] methyl ester + NADP+ (R10116, EC 1.1.1.100). Catalysed by 3-oxoacyl-[acyl-carrier protein] reductase: AV939_06860, fabG, AV939_10065, AV939_14090, AV939_16550.
4) 3-Hydroxyglutaryl-[acp] methyl ester <=> Enoylglutaryl-[acp] methyl ester. 3-Hydroxyglutaryl-[acp] methyl ester <=> Enoylglutaryl-[acp] methyl ester + H2O (R10117, EC 4.2.1.59). Catalysed by 3-hydroxyacyl-[acyl-carrier-protein] dehydratase: AV939_05090.
5) Enoylglutaryl-[acp] methyl ester <=> Glutaryl-[acp] methyl ester. Reaction R10118. No gene is listed for this step.
6) Glutaryl-[acp] methyl ester <=> 3-Ketopimeloyl-[acp] methyl ester. Glutaryl-[acp] methyl ester + Malonyl-[acyl-carrier protein] <=> 3-Ketopimeloyl-[acp] methyl ester + CO2 + Acyl-carrier protein (R10119, EC 2.3.1.179, 2.3.1.41). Catalysed by 3-oxoacyl-[acyl-carrier-protein] synthase I: AV939_12440; 3-oxoacyl-[acyl-carrier-protein] synthase II: AV939_07000.
7) 3-Ketopimeloyl-[acp] methyl ester <=> 3-Hydroxypimeloyl-[acp] methyl ester. 3-Ketopimeloyl-[acp] methyl ester + NADPH + H+ <=> 3-Hydroxypimeloyl-[acp] methyl ester + NADP+ (R10120, EC 1.1.1.100). Catalysed by 3-oxoacyl-[acyl-carrier protein] reductase: AV939_06860, fabG, AV939_10065, AV939_14090, AV939_16550.
8) 3-Hydroxypimeloyl-[acp] methyl ester <=> Enoylpimeloyl-[acp] methyl ester. 3-Hydroxypimeloyl-[acp] methyl ester <=> Enoylpimeloyl-[acp] methyl ester + H2O (R10121, EC 4.2.1.59). Catalysed by 3-hydroxyacyl-[acyl-carrier-protein] dehydratase: AV939_05090.
9) Enoylpimeloyl-[acp] methyl ester <=> Pimeloyl-[acyl-carrier protein] methyl ester. Reaction R10122. No gene is listed for this step.
10) Pimeloyl-[acyl-carrier protein] methyl ester <=> Pimeloyl-[acyl-carrier protein]. Pimeloyl-[acyl-carrier protein] methyl ester + H2O <=> Pimeloyl-[acyl-carrier protein] + Methanol (R09725, EC 3.1.1.85). Catalysed by pimeloyl-[acyl-carrier protein] methyl ester esterase: AV939_19470.

Thiamine biosynthesis, prokaryotes, AIR (+ DXP/tyrosine) => TMP/TPP (module M00127, partly present)
1) Sulfur-carrier protein <=> Adenylyl-[sulfur-carrier protein]. Sulfur-carrier protein + ATP <=> Adenylyl-[sulfur-carrier protein] + Diphosphate (R07459, EC 2.7.7.73). Catalysed by sulfur carrier protein ThiS adenylyltransferase: AV939_00710.
2) Adenylyl-[sulfur-carrier protein] <=> Thiocarboxy-[sulfur-carrier protein]. Reaction R07461. No gene is listed for this step.
3) New starting compound: L-Tyrosine <=> Iminoglycine. L-Tyrosine + S-Adenosyl-L-methionine + Reduced acceptor <=> Iminoglycine + 4-Cresol + 5'-Deoxyadenosine + L-Methionine + Acceptor (R10246, EC 4.1.99.19). Catalysed by 2-iminoacetate synthase: thiH (AV939_00695).
4) 1-Deoxy-D-xylulose 5-phosphate + Iminoglycine + Thiocarboxy-[sulfur-carrier protein] <=> 2-[(2R,5Z)-2-Carboxy-4-methylthiazol-5(2H)-ylidene]ethyl phosphate. 1-Deoxy-D-xylulose 5-phosphate + Iminoglycine + Thiocarboxy-[sulfur-carrier protein] <=> 2-[(2R,5Z)-2-Carboxy-4-methylthiazol-5(2H)-ylidene]ethyl phosphate + Sulfur-carrier protein + 2 H2O (R10247, EC 2.8.1.10). Catalysed by thiazole synthase: AV939_00700.
5) 2-[(2R,5Z)-2-Carboxy-4-methylthiazol-5(2H)-ylidene]ethyl phosphate <=> 2-(2-Carboxy-4-methylthiazol-5-yl)ethyl phosphate. Reaction R09977. No gene is listed for this step.
6) New starting compound: Aminoimidazole ribotide <=> 4-Amino-2-methyl-5-(phosphooxymethyl)pyrimidine. Aminoimidazole ribotide + S-Adenosyl-L-methionine <=> 4-Amino-2-methyl-5-(phosphooxymethyl)pyrimidine + 5'-Deoxyadenosine + L-Methionine + Formate + CO (R03472, EC 4.1.99.17). Catalysed by phosphomethylpyrimidine synthase: AV939_00720.
7) 4-Amino-2-methyl-5-(phosphooxymethyl)pyrimidine <=> 4-Amino-5-hydroxymethyl-2-methylpyrimidine diphosphate. ATP + 4-Amino-2-methyl-5-(phosphooxymethyl)pyrimidine <=> ADP + 4-Amino-5-hydroxymethyl-2-methylpyrimidine diphosphate (R04509, EC 2.7.4.7). Catalysed by hydroxymethylpyrimidine kinase / phosphomethylpyrimidine kinase / thiamine-phosphate diphosphorylase: AV939_00715.
8) 4-Amino-5-hydroxymethyl-2-methylpyrimidine diphosphate + 2-(2-Carboxy-4-methylthiazol-5-yl)ethyl phosphate <=> Thiamin monophosphate. 4-Amino-5-hydroxymethyl-2-methylpyrimidine diphosphate + 2-(2-Carboxy-4-methylthiazol-5-yl)ethyl phosphate <=> Thiamin monophosphate + Diphosphate + CO2 (R10712, EC 2.5.1.3). Catalysed by hydroxymethylpyrimidine kinase / phosphomethylpyrimidine kinase / thiamine-phosphate diphosphorylase: AV939_00715.
9) Thiamin monophosphate <=> Thiamin diphosphate. ATP + Thiamin monophosphate <=> ADP + Thiamin diphosphate (R00617, EC 2.7.4.16). Catalysed by thiamine-monophosphate kinase: AV939_13070.

Betaine degradation, bacteria, betaine => pyruvate (module M00975, partly present)
1) Betaine <=> N,N-Dimethylglycine. Betaine + NADH + H+ + Oxygen <=> N,N-Dimethylglycine + NAD+ + Formaldehyde + H2O (R13016, EC 1.14.13.251). Catalysed by glycine betaine monooxygenase A: AV939_00505; glycine betaine monooxygenase B: AV939_00515.
2) N,N-Dimethylglycine <=> Sarcosine. N,N-Dimethylglycine + 2 Oxidized ferredoxin + H2O <=> Sarcosine + Formaldehyde + 2 Reduced ferredoxin + 2 H+ (R13028, EC 1.5.7.3). Catalysed by N,N-dimethylglycine/sarcosine dehydrogenase: AV939_00485; N,N-dimethylglycine/sarcosine catabolism electron transfer flavoprotein subunit beta: AV939_00470.
3) Sarcosine <=> Glycine. Sarcosine + H2O + Oxygen <=> Glycine + Formaldehyde + Hydrogen peroxide (R00610, EC 1.5.3.1). Catalysed by sarcosine oxidase, subunit alpha: AV939_00535; sarcosine oxidase, subunit beta: AV939_00525; sarcosine oxidase, subunit delta: AV939_00530; sarcosine oxidase, subunit gamma: AV939_00540. Alternatively: Sarcosine + Tetrahydrofolate + Oxygen <=> Glycine + 5,10-Methylenetetrahydrofolate + Hydrogen peroxide (R12967, EC 1.5.3.24). Catalysed by sarcosine oxidase, subunit alpha: AV939_00535; sarcosine oxidase, subunit beta: AV939_00525; sarcosine oxidase, subunit delta: AV939_00530; sarcosine oxidase, subunit gamma: AV939_00540. Alternatively: Sarcosine + 2 Oxidized ferredoxin + H2O <=> Glycine + Formaldehyde + 2 Reduced ferredoxin + 2 H+ (R13029, EC 1.5.7.3). Catalysed by N,N-dimethylglycine/sarcosine dehydrogenase: AV939_00485; N,N-dimethylglycine/sarcosine catabolism electron transfer flavoprotein subunit beta: AV939_00470.
4) Glycine <=> L-Serine. Reaction R00945 (glyA), as in step 6 of module M00532.
5) L-Serine <=> Pyruvate. L-Serine <=> Pyruvate + Ammonia (R00220, EC 4.3.1.17, 4.3.1.19). Catalysed by L-serine dehydratase: AV939_00560, AV939_05220; threonine dehydratase: AV939_17050, AV939_19600.

PreQ1 biosynthesis, GTP => 7-Aminomethyl-7-deazaguanine (module M00988, partly present)
1) GTP <=> Formamidopyrimidine nucleoside triphosphate. Reaction R00428 (folE), as in step 1 of module M00126.
2) Formamidopyrimidine nucleoside triphosphate <=> 2,5-Diaminopyrimidine nucleoside triphosphate. Reaction R05046 (folE), as in step 2 of module M00126.
3) 2,5-Diaminopyrimidine nucleoside triphosphate <=> 2,5-Diamino-6-(5'-triphosphoryl-3',4'-trihydroxy-2'-oxopentyl)-amino-4-oxopyrimidine. Reaction R05048 (folE), as in step 3 of module M00126.
4) 2,5-Diamino-6-(5'-triphosphoryl-3',4'-trihydroxy-2'-oxopentyl)-amino-4-oxopyrimidine <=> 7,8-Dihydroneopterin 3'-triphosphate. Reaction R04639 (folE), as in step 4 of module M00126.
5) 7,8-Dihydroneopterin 3'-triphosphate <=> 6-Carboxy-5,6,7,8-tetrahydropterin. Reaction R09959. No gene is listed for this step.
6) 6-Carboxy-5,6,7,8-tetrahydropterin <=> 7-Carboxy-7-carbaguanine. 6-Carboxy-5,6,7,8-tetrahydropterin <=> 7-Carboxy-7-carbaguanine + Ammonia (R10002, EC 4.3.99.3). Catalysed by 7-carboxy-7-deazaguanine synthase: AV939_09185.
7) 7-Carboxy-7-carbaguanine <=> 7-Cyano-7-carbaguanine. 2 ATP + Ammonia + 7-Carboxy-7-carbaguanine <=> 2 AMP + 2 Diphosphate + 7-Cyano-7-carbaguanine (R09978, EC 6.3.4.20). Catalysed by 7-cyano-7-deazaguanine synthase: AV939_09190.
8) 7-Cyano-7-carbaguanine <=> 7-Aminomethyl-7-carbaguanine. 7-Aminomethyl-7-carbaguanine + 2 NADP+ <=> 7-Cyano-7-carbaguanine + 2 NADPH + 2 H+ (R07605, EC 1.7.1.13). Catalysed by 7-cyano-7-deazaguanine reductase: queF (AV939_04945).

De novo pyrimidine biosynthesis, glutamine (+ PRPP) => UMP (module M00051, partly present)
1) L-Glutamine <=> Carbamoyl phosphate. 2 ATP + L-Glutamine + HCO3- + H2O <=> 2 ADP + Orthophosphate + L-Glutamate + Carbamoyl phosphate (R00575, EC 6.3.5.5). Catalysed by carbamoyl-phosphate synthase large subunit: carB (AV939_08150); carbamoyl-phosphate synthase small subunit: AV939_08155.
2) Carbamoyl phosphate <=> N-Carbamoyl-L-aspartate. Carbamoyl phosphate + L-Aspartate <=> Orthophosphate + N-Carbamoyl-L-aspartate (R01397, EC 2.1.3.2). Catalysed by aspartate carbamoyltransferase catalytic subunit: AV939_01980.
3) N-Carbamoyl-L-aspartate <=> (S)-Dihydroorotate. (S)-Dihydroorotate + H2O <=> N-Carbamoyl-L-aspartate (R01993, EC 3.5.2.3). Catalysed by dihydroorotase: AV939_18195.
4) (S)-Dihydroorotate <=> Orotate. (S)-Dihydroorotate + Quinone <=> Orotate + Hydroquinone (R01868, EC 1.3.5.2). Catalysed by dihydroorotate dehydrogenase: AV939_05360.
5) Orotate + 5-Phospho-alpha-D-ribose 1-diphosphate <=> Orotidine 5'-phosphate. Orotidine 5'-phosphate + Diphosphate <=> Orotate + 5-Phospho-alpha-D-ribose 1-diphosphate (R01870, EC 2.4.2.10). Catalysed by orotate phosphoribosyltransferase: pyrE (AV939_19760).
6) Orotidine 5'-phosphate <=> UMP. Orotidine 5'-phosphate <=> UMP + CO2 (R00965, EC 4.1.1.23). Catalysed by orotidine-5'-phosphate decarboxylase: AV939_05750.

Petrobactin biosynthesis, spermidine => petrobactin (module M01060, partly present)
1) 3-Dehydroshikimate <=> 3,4-Dihydroxybenzoate. 3-Dehydroshikimate <=> 3,4-Dihydroxybenzoate + H2O (R01627, EC 4.2.1.118). Catalysed by 3-dehydroshikimate dehydratase: AV939_16180.
2) 3,4-Dihydroxybenzoate <=> (3,4-Dihydroxybenzoyl)adenylate. ATP + 3,4-Dihydroxybenzoate <=> Diphosphate + (3,4-Dihydroxybenzoyl)adenylate (R12576, EC 6.2.1.62). Catalysed by 3,4-dihydroxybenzoate---[aryl-carrier protein] ligase: AV939_16170.
3) (3,4-Dihydroxybenzoyl)adenylate <=> 3,4-Dihydroxybenzoyl-[aryl-carrier protein]. (3,4-Dihydroxybenzoyl)adenylate + Aryl-carrier protein <=> AMP + 3,4-Dihydroxybenzoyl-[aryl-carrier protein] (R12577, EC 6.2.1.62). Catalysed by 3,4-dihydroxybenzoate---[aryl-carrier protein] ligase: AV939_16170.
4) New starting compound: Spermidine + Citrate <=> N-Citryl-spermidine. Spermidine + Citrate + ATP <=> N-Citryl-spermidine + AMP + Diphosphate (R12596, EC 6.3.2.-). Catalysed by spermidine-citrate ligase: AV939_16160.
5) N-Citryl-spermidine <=> N8,N'8-Citryl-bis(spermidine). N-Citryl-spermidine + Spermidine + ATP <=> N8,N'8-Citryl-bis(spermidine) + AMP + Diphosphate (R12598, EC 6.3.2.-). Catalysed by 3,4-dihydroxybenzoyl-citryl-spermidine/N-citryl-spermidine--spermidine ligase: AV939_16165.
6) N8,N'8-Citryl-bis(spermidine) <=> N1-(3,4-Dihydroxybenzoyl)-N8,N'8-citryl-bis(spermidine). N8,N'8-Citryl-bis(spermidine) + 3,4-Dihydroxybenzoyl-[aryl-carrier protein] <=> N1-(3,4-Dihydroxybenzoyl)-N8,N'8-citryl-bis(spermidine) + Aryl-carrier protein (R12600). Catalysed by petrobactin synthase: AV939_16175.
7) From the product of step 4: N-Citryl-spermidine + 3,4-Dihydroxybenzoyl-[aryl-carrier protein] <=> N1-(3,4-Dihydroxybenzoyl)-N8-citryl spermidine. N-Citryl-spermidine + 3,4-Dihydroxybenzoyl-[aryl-carrier protein] <=> N1-(3,4-Dihydroxybenzoyl)-N8-citryl spermidine + Aryl-carrier protein (R12597). Catalysed by petrobactin synthase: AV939_16175.
8) N1-(3,4-Dihydroxybenzoyl)-N8-citryl spermidine <=> N1-(3,4-Dihydroxybenzoyl)-N8,N'8-citryl-bis(spermidine). N1-(3,4-Dihydroxybenzoyl)-N8-citryl spermidine + Spermidine + ATP <=> N1-(3,4-Dihydroxybenzoyl)-N8,N'8-citryl-bis(spermidine) + AMP + Diphosphate (R12599, EC 6.3.2.-). Catalysed by 3,4-dihydroxybenzoyl-citryl-spermidine/N-citryl-spermidine--spermidine ligase: AV939_16165.
9) N1-(3,4-Dihydroxybenzoyl)-N8,N'8-citryl-bis(spermidine) <=> Petrobactin. N1-(3,4-Dihydroxybenzoyl)-N8,N'8-citryl-bis(spermidine) + 3,4-Dihydroxybenzoyl-[aryl-carrier protein] <=> Petrobactin + Aryl-carrier protein (R12601). Catalysed by petrobactin synthase: AV939_16175.

Tyrosine degradation, tyrosine => homogentisate (module M00044, partly present)
1) L-Tyrosine <=> 3-(4-Hydroxyphenyl)pyruvate. L-Tyrosine + 2-Oxoglutarate <=> 3-(4-Hydroxyphenyl)pyruvate + L-Glutamate (R00734, EC 2.6.1.1, 2.6.1.9). Catalysed by aspartate aminotransferase: AV939_06180; histidinol-phosphate aminotransferase: AV939_11445, AV939_12735, AV939_16720.
2) 3-(4-Hydroxyphenyl)pyruvate <=> Homogentisate. 3-(4-Hydroxyphenyl)pyruvate + Oxygen <=> Homogentisate + CO2 (R02521, EC 1.13.11.27). Catalysed by 4-hydroxyphenylpyruvate dioxygenase: AV939_07815.
3) Homogentisate <=> 4-Maleylacetoacetate. Homogentisate + Oxygen <=> 4-Maleylacetoacetate (R02519, EC 1.13.11.5). Catalysed by homogentisate 1,2-dioxygenase: AV939_07810.
4) 4-Maleylacetoacetate <=> 4-Fumarylacetoacetate (R03181, EC 5.2.1.2). Catalysed by maleylacetoacetate isomerase: AV939_09695.
5) 4-Fumarylacetoacetate <=> Acetoacetate + Fumarate. Acetoacetate + Fumarate <=> 4-Fumarylacetoacetate + H2O (R01364, EC 3.7.1.2). Catalysed by fumarylacetoacetate (FAA) hydrolase: AV939_09700.

Pantothenate biosynthesis, valine/L-aspartate => pantothenate (module M00119, partly present)
1) L-Valine <=> 3-Methyl-2-oxobutanoic acid. Reaction R01214 (AV939_19610), as in step 5 of module M00019.
2) 3-Methyl-2-oxobutanoic acid <=> 2-Dehydropantoate. 5,10-Methylenetetrahydrofolate + 3-Methyl-2-oxobutanoic acid + H2O <=> Tetrahydrofolate + 2-Dehydropantoate (R01226, EC 2.1.2.11). Catalysed by 3-methyl-2-oxobutanoate hydroxymethyltransferase: panB (AV939_17980).
3) 2-Dehydropantoate <=> (R)-Pantoate. (R)-Pantoate + NADP+ <=> 2-Dehydropantoate + NADPH + H+ (R02472, EC 1.1.1.169). Catalysed by 2-dehydropantoate 2-reductase: AV939_08685, AV939_09480.
4) New starting compound: L-Aspartate <=> beta-Alanine. L-Aspartate <=> beta-Alanine + CO2 (R00489, EC 4.1.1.15). Catalysed by glutamate decarboxylase: AV939_17990.
5) (R)-Pantoate + beta-Alanine <=> Pantothenate. ATP + (R)-Pantoate + beta-Alanine <=> AMP + Diphosphate + Pantothenate (R02473, EC 6.3.2.1). Catalysed by pantoate--beta-alanine ligase: AV939_17985.

F420 biosynthesis, archaea (module M00378, partly present)
1) 5-Amino-6-(1-D-ribitylamino)uracil <=> 5-Amino-5-(4-hydroxybenzyl)-6-(D-ribitylimino)-5,6-dihydrouracil. 5-Amino-6-(1-D-ribitylamino)uracil + L-Tyrosine + S-Adenosyl-L-methionine <=> 5-Amino-5-(4-hydroxybenzyl)-6-(D-ribitylimino)-5,6-dihydrouracil + Iminoglycine + L-Methionine + 5'-Deoxyadenosine (R12161, EC 2.5.1.147). Catalysed by FO synthase: AV939_00755, AV939_00760.
2) 5-Amino-5-(4-hydroxybenzyl)-6-(D-ribitylimino)-5,6-dihydrouracil <=> 7,8-Didemethyl-8-hydroxy-5-deazariboflavin. 5-Amino-5-(4-hydroxybenzyl)-6-(D-ribitylimino)-5,6-dihydrouracil + S-Adenosyl-L-methionine <=> 7,8-Didemethyl-8-hydroxy-5-deazariboflavin + Ammonia + L-Methionine + 5'-Deoxyadenosine (R12162, EC 4.3.1.32). Catalysed by FO synthase: AV939_00755, AV939_00760.
3) New starting compound: (2S)-2-Phospholactate <=> (2S)-Lactyl-2-diphospho-5'-guanosine. Reaction R09397. No gene is listed for this step.
4) (2S)-Lactyl-2-diphospho-5'-guanosine + 7,8-Didemethyl-8-hydroxy-5-deazariboflavin <=> Coenzyme F420-0. 7,8-Didemethyl-8-hydroxy-5-deazariboflavin + (2S)-Lactyl-2-diphospho-5'-guanosine <=> Coenzyme F420-0 + GMP (R09398, EC 2.7.8.28). Catalysed by LPPG:FO 2-phospho-L-lactate transferase: AV939_00750.
5) Coenzyme F420-0 <=> Coenzyme F420-1. Coenzyme F420-0 + GTP + L-Glutamate <=> Coenzyme F420-1 + GDP + Orthophosphate (R09399, EC 6.3.2.31). Catalysed by coenzyme F420-0:L-glutamate ligase / coenzyme F420-1:gamma-L-glutamate ligase: AV939_00740.
6) Coenzyme F420-1 <=> Coenzyme F420. Coenzyme F420-1 + GTP + L-Glutamate <=> Coenzyme F420 + GDP + Orthophosphate (R09400, EC 6.3.2.34). Catalysed by coenzyme F420-0:L-glutamate ligase / coenzyme F420-1:gamma-L-glutamate ligase: AV939_00740.

Pyrimidine deoxyribonucleotide biosynthesis, UDP => dTTP (module M00938, partly present)
1) UDP <=> dUDP. Reaction R02018 (AV939_05805, AV939_05810), as in step 7 of module M00053.
2) dUDP <=> dUTP. Reaction R02331 (AV939_13525), as in step 8 of module M00053.
3) dUTP <=> dUMP. Reaction R02100. No gene is listed for this step.
4) dUMP <=> dTMP. dUMP + 5,10-Methylenetetrahydrofolate <=> Dihydrofolate + dTMP (R02101, EC 2.1.1.45). Catalysed by thymidylate synthase: AV939_03190.
5) dTMP <=> dTDP. ATP + dTMP <=> ADP + dTDP (R02094, EC 2.7.4.9). Catalysed by dTMP kinase: AV939_06985.
6) dTDP <=> dTTP. ATP + dTDP <=> ADP + dTTP (R02093, EC 2.7.4.6). Catalysed by nucleoside-diphosphate kinase: AV939_13525.

Ornithine biosynthesis, glutamate => ornithine (module M00028, partly present)
1) L-Glutamate <=> N-Acetyl-L-glutamate. Acetyl-CoA + L-Glutamate <=> CoA + N-Acetyl-L-glutamate (R00259, EC 2.3.1.1). Catalysed by amino-acid N-acetyltransferase: AV939_02175.
2) N-Acetyl-L-glutamate <=> N-Acetyl-L-glutamate 5-phosphate. ATP + N-Acetyl-L-glutamate <=> ADP + N-Acetyl-L-glutamate 5-phosphate (R02649, EC 2.7.2.8). Catalysed by acetylglutamate kinase: AV939_02195.
3) N-Acetyl-L-glutamate 5-phosphate <=> N-Acetyl-L-glutamate 5-semialdehyde. N-Acetyl-L-glutamate 5-semialdehyde + Orthophosphate + NADP+ <=> N-Acetyl-L-glutamate 5-phosphate + NADPH + H+ (R03443, EC 1.2.1.38). Catalysed by N-acetyl-gamma-glutamyl-phosphate reductase: AV939_02200.
4) N-Acetyl-L-glutamate 5-semialdehyde <=> N-Acetylornithine. N-Acetylornithine + 2-Oxoglutarate <=> N-Acetyl-L-glutamate 5-semialdehyde + L-Glutamate (R02283, EC 2.6.1.11). Catalysed by acetylornithine/N-succinyldiaminopimelate aminotransferase: AV939_02040.
5) N-Acetylornithine <=> L-Ornithine. Reaction R00669 or R02282. No gene is listed for this step.

Pyrimidine degradation, uracil => beta-alanine, thymine => 3-aminoisobutanoate (module M00046, partly present)
1) Uracil <=> 5,6-Dihydrouracil. Reaction R00978 or R00977. No gene is listed for this step.
2) 5,6-Dihydrouracil <=> 3-Ureidopropionate. 5,6-Dihydrouracil + H2O <=> 3-Ureidopropionate (R02269, EC 3.5.2.2). Catalysed by dihydropyrimidinase: AV939_00795.
3) 3-Ureidopropionate <=> beta-Alanine. 3-Ureidopropionate + H2O <=> beta-Alanine + CO2 + Ammonia (R00905, EC 3.5.1.6). Catalysed by beta-ureidopropionase / N-carbamoyl-L-amino-acid hydrolase: AV939_00785.
4) New starting compound: Thymine <=> (R)-5,6-Dihydrothymine. Reaction R01415 or R11026. No gene is listed for this step.
5) (R)-5,6-Dihydrothymine <=> (R)-3-Ureidoisobutyrate. (R)-5,6-Dihydrothymine + H2O <=> (R)-3-Ureidoisobutyrate (R03055, EC 3.5.2.2). Catalysed by dihydropyrimidinase: AV939_00795.
